One subsystem of Lactobacillus_SEED_model (SystemsBioinformatics/pub-data), a genome-scale metabolic model of an organism or community that the file does not name: 3 reactions and 5 genes.
The model file names no subsystems; reactions are grouped by the subsystem or pathway that their identifiers have in BiGG, VMH, KEGG or MetaCyc, so a group may be only a fragment of its pathway.

1. ATP D fructose 6 phosphate 1 phosphotransferase, EC 2.7.1.11
   ATP + D-fructose-6-phosphate ⇌ H+ + ADP + D-fructose-1,6-bisphosphate  (cytosol_0)
   Genes: NC_004567.2_prot_YP_004889677.1_1569 or (NC_004567.2_prot_YP_004889203.1_1099 or NC_004567.2_prot_YP_004888946.1_848)
   Note: PROTEIN_ASSOCIATION:(NC_004567.2_prot_YP_004889677.1_1569 or (NC_004567.2_prot_YP_004889203.1_1099 or NC_004567.2_prot_YP_004888946.1_848))

2. D Fructose 1 6 bisphosphate 1 phosphohydrolase, EC 3.1.3.11
   H2O + D-fructose-1,6-bisphosphate → Phosphate + D-fructose-6-phosphate  (cytosol_0)
   Genes: NC_004567.2_prot_YP_004890231.1_2117
   Note: PROTEIN_ASSOCIATION:NC_004567.2_prot_YP_004890231.1_2117

3. D fructose 1 6 bisphosphate D glyceraldehyde 3 phosphate lyase glycerone phosphate forming, EC 4.1.2.13
   D-fructose-1,6-bisphosphate ⇌ Glyceraldehyde3-phosphate + Glycerone-phosphate  (cytosol_0)
   Genes: NC_004567.2_prot_YP_004888366.1_273
   Note: PROTEIN_ASSOCIATION:NC_004567.2_prot_YP_004888366.1_273

Subsystem: Methane metabolism